Pathway: Naphthalene degradation - Escherichia coli O104:H4 2009EL-2050 (EAEC)
KEGG pathway esm00626
Organism: Escherichia coli O104:H4 2009EL-2050 (EAEC) (Prokaryotes > Bacteria > Enterobacteria > Escherichia)
Derived from the reference map by orthology, which does not show that the pathway is active here.
Class: Metabolism > Xenobiotics biodegradation and metabolism

[Reactions]
1-Hydroxymethylnaphthalene => 1-Naphthaldehyde. 1-Hydroxymethylnaphthalene + NAD+ <=> 1-Naphthaldehyde + NADH + H+ (R06917, EC 1.1.1.1). Catalysed by S-(hydroxymethyl)glutathione dehydrogenase / alcohol dehydrogenase: O3M_19680; acetaldehyde dehydrogenase / alcohol dehydrogenase: O3M_14420; alcohol dehydrogenase, propanol-preferring: O3M_13070; alcohol dehydrogenase: O3M_00930.
(2-Naphthyl)methanol => 2-Naphthaldehyde. (2-Naphthyl)methanol + NAD+ <=> 2-Naphthaldehyde + NADH + H+ (R06927, EC 1.1.1.1). Catalysed by S-(hydroxymethyl)glutathione dehydrogenase / alcohol dehydrogenase: O3M_19680; acetaldehyde dehydrogenase / alcohol dehydrogenase: O3M_14420; alcohol dehydrogenase, propanol-preferring: O3M_13070; alcohol dehydrogenase: O3M_00930.
